Limonene and pinene degradation in Salmonella schwarzengrund (strain CVM19633)
Subsystem of Path2Models BMID000000141821, a genome-scale metabolic model of Salmonella schwarzengrund (strain CVM19633). It holds 2 reactions and 2 genes.
The model assigns no subsystems; reactions are grouped by the KEGG pathway of their KEGG reaction, so a group may be only a fragment of its pathway. Arrows are two-way because the pipeline did not curate directions.

- 3-Hydroxy-2,6-dimethyl-5-methylene-heptanoyl-CoA <=> trans-2-Methyl-5-isopropylhexa-2,5-dienoyl-CoA + H2O in the intracellular. trans-2-Methyl-5-isopropylhexa-2,5-dienoyl-CoA hydro-lyase (EC 4.2.1.17), encoded by SeSA_A2617 or SeSA_A4190.
- 3-Hydroxy-2,6-dimethyl-5-methylene-heptanoyl-CoA <=> cis-2-Methyl-5-isopropylhexa-2,5-dienoyl-CoA + H2O in the intracellular. cis-2-Methyl-5-isopropylhexa-2,5-dienoyl-CoA hydro-lyase (EC 4.2.1.17), encoded by SeSA_A2617 or SeSA_A4190.